Glycolysis / Gluconeogenesis in an organism or community that the file does not name
Subsystem of bigg_universe (cdanielmachado/carveme), a genome-scale metabolic model of an organism or community that the file does not name. It holds 107 reactions.
The model file names no subsystems; reactions are grouped by the subsystem or pathway that their identifiers have in BiGG, VMH, KEGG or MetaCyc, so a group may be only a fragment of its pathway.

- H2O + Salicin 6-phosphate <=> 2-(Hydroxymethyl)phenol + D-Glucose 6-phosphate in the cytosol. 6-phospho-beta-glucosidase (EC 3.2.1.86), no gene assigned.
- D-Glucose 6-phosphate <=> Alpha-D-glucose 6 phosphate in the cytosol. G6PI2_2, no gene assigned.
- Alpha-D-glucose 6 phosphate <=> Beta D glucose 6 phosphate in the cytosol. Glucose-6-phosphate isomerase (EC 5.1.3.15, 5.3.1.9), no gene assigned.
- Beta D glucose 6 phosphate <=> Beta-D-Fructose 6-phosphate in the cytosol. Glucose-6-phosphate isomerase (g6p-B) (EC 5.3.1.9), no gene assigned.
- Alpha-D-glucose 6 phosphate <=> Beta-D-Fructose 6-phosphate in the cytosol. Glucose-6-phosphate isomerase (g6p-A) (EC 5.3.1.9), no gene assigned.
- Beta D glucose 6 phosphate <=> D-Fructose 6-phosphate in the cytosol. Glucose 6 phosphate isomerase (EC 5.3.1.9), no gene assigned.
- D-Fructose 6-phosphate <=> Dihydroxyacetone + Glyceraldehyde 3-phosphate in the cytosol. Fructose 6-phosphate aldolase (EC 4.1.2), no gene assigned.
- D-Fructose 1,6-bisphosphate <=> Dihydroxyacetone phosphate + Glyceraldehyde 3-phosphate in the cytosol. Fructose-bisphosphate aldolase (EC 4.1.2.13), no gene assigned.
- FAD [mitochondria] + Glycerol 3-phosphate [cytosol] <=> Dihydroxyacetone phosphate [cytosol] + FADH2 [mitochondria]. Glycerol-3-phosphate dehydrogenase (FAD), mitochondrial (EC 1.1.99.5), no gene assigned.
- Dihydroxyacetone phosphate <=> Glyceraldehyde 3-phosphate in the cytosol. Triose-phosphate isomerase (EC 5.3.1.1), no gene assigned.
- Glyceraldehyde 3-phosphate + NAD+ + Phosphate <=> 3-Phospho-D-glyceroyl phosphate + H+ + NADH in the cytosol. Glyceraldehyde-3-phosphate dehydrogenase (EC 1.2.1.12, 1.2.1.59), no gene assigned.
- 3-Phospho-D-glyceroyl phosphate + H2O <=> 3-Phospho-D-glycerate + H+ + Phosphate in the cytosol. Acylphosphatase (EC 3.6.1.7), no gene assigned.
- 2 3 Disphospho D glycerate + H2O <=> 3-Phospho-D-glycerate + Phosphate in the cytosol. Diphosphoglycerate phosphatase, no gene assigned.
- Glyceraldehyde 3-phosphate + H2O + NADP+ <=> 3-Phospho-D-glycerate + 2 H+ + NADPH in the cytosol. GD3P2, no gene assigned.
- 3-Phospho-D-glycerate + ATP <=> 3-Phospho-D-glyceroyl phosphate + ADP in the cytosol. Phosphoglycerate kinase (EC 2.7.2.3), no gene assigned.
- 3-Phospho-D-glyceroyl phosphate <=> 2 3 Disphospho D glycerate + H+ in the cytosol. Diphosphoglyceromutase (EC 5.4.2.4), no gene assigned.
- 3-Phospho-D-glyceroyl phosphate + H+ + NADPH <=> Glyceraldehyde 3-phosphate + NADP+ + Phosphate in the cytosol. Glyceraldehyde-3-phosphate dehydrogenase (NAD(P)+) (phosphorylating) (EC 1.2.1.13, 1.2.1.59), no gene assigned.
- D-Glycerate 2-phosphate <=> 3-Phospho-D-glycerate in the cytosol. Phosphoglycerate mutase (EC 5.4.2.1, 5.4.2.11, 5.4.2.12), no gene assigned.
- D-Fructose 1,6-bisphosphate + H2O <=> D-Fructose 6-phosphate + Phosphate in the cytosol. Fructose-bisphosphatase (EC 3.1.3.11), no gene assigned.
- Beta-D-Glucose-6-Phosphate <=> D-Fructose 6-phosphate in the cytosol. Beta-D-Glucose 6-Phosphate Ketol-Isomerase, no gene assigned.
- ATP + D-Fructose 6-phosphate <=> ADP + D-Fructose 1,6-bisphosphate + H+ in the cytosol. Phosphofructokinase (EC 2.7.1.11), no gene assigned.
- ADP + D-Fructose 6-phosphate <=> AMP + D-Fructose 1,6-bisphosphate + H+ in the cytosol. PFK  adp (EC 2.7.1.146), no gene assigned.
- D-Fructose 6-phosphate + Diphosphate <=> D-Fructose 1,6-bisphosphate + H+ + Phosphate in the cytosol. Phosphofructokinase (ppi-dependent (EC 2.7.1.90), no gene assigned.
- D-Glucose 6-phosphate <=> D-Fructose 6-phosphate in the cytosol. Glucose-6-phosphate isomerase (EC 5.3.1.9), no gene assigned.
- Alpha-D-glucose 6 phosphate <=> D-Fructose 6-phosphate in the cytosol. Glucose-6-phosphateisomerase,glycosome, no gene assigned.
- ATP + D-Glucose <=> ADP + Beta D glucose 6 phosphate + H+ in the cytosol. Glucokinase, no gene assigned.
- Alpha-D-glucose + ATP <=> ADP + Alpha-D-glucose 6 phosphate + H+ in the cytosol. Glucokinase/hexokinase (glc-A) (EC 2.7.1.1, 2.7.1.2), no gene assigned.
- ATP + Alpha D-glucose <=> ADP + Alpha-D-glucose 6 phosphate + H+ in the cytosol. Glucokinase/hexokinase (glc-A), no gene assigned.
- A DASH D DASH glucose c + ATP <=> ADP + Alpha-D-glucose 6 phosphate + H+ in the cytosol. Hexokinase(D-glucose:ATP), no gene assigned.
- D-Glucose 1-phosphate <=> Alpha-D-glucose 6 phosphate in the cytosol. Phosphoglucomutase (EC 5.4.2.2, 5.4.2.5), no gene assigned.
- D-Glucose 6-phosphate + H2O <=> D-Glucose + Phosphate in the cytosol. Glucose-6-phosphate phosphatase (EC 3.1.3.58, 3.1.3.9), no gene assigned.
- D-Glucose 1-phosphate + H2O <=> D-Glucose + Phosphate in the cytosol. Glucose-1-phosphatase (EC 3.1.3.10), no gene assigned.
- D-Glucose (glc__bD_c) <=> D-Glucose (glc__D_c) in the cytosol. Aldose 1-epimerase (glucose), no gene assigned.
- ADP + D-Glucose <=> AMP + D-Glucose 6-phosphate + H+ in the cytosol. ADP-dependent glucokinase (EC 2.7.1.147), no gene assigned.
- ATP + D-Glucose <=> ADP + D-Glucose 6-phosphate + H+ in the cytosol. Hexokinase (D-glucose:ATP) (EC 2.7.1.1, 2.7.1.2), no gene assigned.
- Beta-D-Glucose-6-Phosphate <=> D-Glucose 6-phosphate in the cytosol. Alpha-D-Glucose 6-Phosphate Ketol-Isomerase, no gene assigned.
- D-Glucose + ITP <=> D-Glucose 6-phosphate + H+ + IDP in the cytosol. Glycolysis / Glyconeogenesis EC:2.7.1.1, no gene assigned.
- DATP + D-Glucose <=> DADP + D-Glucose 6-phosphate + H+ in the cytosol. Glycolysis / Glyconeogenesis EC:2.7.1.1 (EC 2.7.1.2), no gene assigned.
- Alpha D-glucose <=> D-Glucose in the cytosol. GalMr_2, no gene assigned.
- Alpha-D-glucose <=> D-Glucose in the cytosol. Aldose 1-epimerase (EC 5.1.3.3), no gene assigned.
- A DASH D DASH glucose c <=> B DASH D DASH glucose c in the peroxisome/glyoxysome. Aldose1epimerase-likeprotein, no gene assigned.
- ATP + B DASH D DASH glucose c <=> ADP + Beta D glucose 6 phosphate + H+ in the peroxisome/glyoxysome. Glucokinase, no gene assigned.
- Beta D glucose 6 phosphate <=> D-Fructose 6-phosphate in the peroxisome/glyoxysome. Glucose-6-phosphateisomerase,glycosome, no gene assigned.
- D-Fructose 1,6-bisphosphate + H2O <=> D-Fructose 6-phosphate + Phosphate in the peroxisome/glyoxysome. Fructosebisphosphatase,glycosomal, no gene assigned.
- ATP + D-Fructose 6-phosphate <=> ADP + D-Fructose 1,6-bisphosphate + H+ in the peroxisome/glyoxysome. Phosphofructokinase,glycosome, no gene assigned.
- D-Fructose 1,6-bisphosphate <=> Dihydroxyacetone phosphate + Glyceraldehyde 3-phosphate in the peroxisome/glyoxysome. Fructose-bisphosphatealdolase,glycosome, no gene assigned.
- Dihydroxyacetone phosphate <=> Glyceraldehyde 3-phosphate in the peroxisome/glyoxysome. Triose-phosphateisomerase,glycosome, no gene assigned.
- Glyceraldehyde 3-phosphate + NAD+ + Phosphate <=> 3-Phospho-D-glyceroyl phosphate + H+ + NADH in the peroxisome/glyoxysome. Glyceraldehyde-3-phosphatedehydrogenase,glycosome, no gene assigned.
- 3-Phospho-D-glyceroyl phosphate + ADP <=> 3-Phospho-D-glycerate + ATP in the peroxisome/glyoxysome. Phosphoglyceratekinase, no gene assigned.
- Glycerol 3-phosphate + NAD+ <=> Dihydroxyacetone phosphate + H+ + NADH in the peroxisome/glyoxysome. Sn-Glycerol-3-phosphate:NAD+ 2-oxidoreductase Glycerophospholipid metabolism EC:1.1.1.8 (EC 1.1.1.94), no gene assigned.
- Alpha-D-glucose 6 phosphate <=> D-Fructose 6-phosphate in the peroxisome/glyoxysome. Glucose-6-phosphateisomerase,glycosome, no gene assigned.
- Alpha-D-glucose 6 phosphate <=> Beta D glucose 6 phosphate in the peroxisome/glyoxysome. Glucose-6-phosphateisomerase,glycosome, no gene assigned.
- Ethanol + NADP+ <=> Acetaldehyde + H+ + NADPH in the cytosol. Alcohol dehydrogenase (ethanol, NADP) (EC 1.1.1.1, 1.1.1.184, 1.1.1.2, 1.1.1.21, 1.1.1.71), no gene assigned.
- Ethanol + Pyrroloquinoline-quinone <=> Acetaldehyde + Reduced pyrroloquinoline-quinone in the cytosol. ALCDkt (EC 1.1.1.1, 1.1.99.8), no gene assigned.
- Ethanol + H+ + NADPH + O2 <=> Acetaldehyde + 2 H2O + NADP+ in the cytosol. Ethanol monooxygenase, no gene assigned.
- Ethanol + PQQ (Pyrroloquinoline-quinone) oxidized form <=> Acetaldehyde + H+ + PQQ (pyrroloquinoline-quinone) reduced form in the peroxisome/glyoxysome. Alcohol dehydrogenase, no gene assigned.
- Ethanol + Hydrogen peroxide <=> Acetaldehyde + 2 H2O in the peroxisome/glyoxysome. Catalase A, peroxisomal (ethanol) (EC 1.11.1.6), no gene assigned.
- H+ + PQQ (Pyrroloquinoline-quinone) oxidized form <=> PQQ (pyrroloquinoline-quinone) reduced form in the peroxisome/glyoxysome. Pyrroloquinoline-quinone maintenance, no gene assigned.
- Acetaldehyde + H2O + NAD+ <=> Acetate + 2 H+ + NADH in the mitochondria. Aldehyde dehydrogenase  acetylaldehyde  NAD   mitochondrial (EC 1.2.1.3, 1.2.1.5), no gene assigned.
- D-glucono-1,5-lactone + H2O <=> D-Gluconate + H+ in the cytosol. DGLACH, no gene assigned.
- D-Glycerate 2-phosphate <=> H2O + Phosphoenolpyruvate in the cytosol. Enolase (EC 4.2.1.11), no gene assigned.
- GTP + Oxaloacetate <=> CO2 + GDP + Phosphoenolpyruvate in the cytosol. Phosphoenolpyruvate carboxykinase (GTP) (EC 4.1.1.32), no gene assigned.
- ATP + H2O + Pyruvate <=> AMP + 2 H+ + Phosphoenolpyruvate + Phosphate in the cytosol. Phosphoenolpyruvate synthase (EC 2.7.9.2), no gene assigned.
- ADP + H+ + Phosphoenolpyruvate <=> ATP + Pyruvate in the cytosol. Pyruvate kinase (EC 2.7.1.40), no gene assigned.
- L-Lactate + NAD+ <=> H+ + NADH + Pyruvate in the cytosol. L-lactate dehydrogenase (EC 1.1.1.27), no gene assigned.
- CoA + NAD+ + Pyruvate <=> Acetyl-CoA + CO2 + NADH in the cytosol. Pyruvate dehydrogenase (EC 1.2.1.51, 1.2.4.1, 1.8.1.4, 2.3.1.12), no gene assigned.
- CoA + 2 Oxidized ferredoxin + Pyruvate <=> Acetyl-CoA + CO2 + 2 Reduced ferredoxin + H+ in the cytosol. Pyruvate-ferredoxin oxidoreductase (EC 1.2.7.1, 1.2.7.11), no gene assigned.
- 2-Oxobutanoate + CoA + Oxidized ferredoxin <=> CO2 + Reduced ferredoxin + H+ + Propanoyl-CoA in the cytosol. OBFOX, no gene assigned.
- Beta-D-Fructose 1,6-bisphosphate <=> Dihydroxyacetone phosphate + Glyceraldehyde 3-phosphate in the flagellum. Fructose-bisphosphate aldolase, flagellar (EC 4.1.2.13), no gene assigned.
- Glyceraldehyde 3-phosphate + NAD+ + Phosphate <=> 3-Phospho-D-glyceroyl phosphate + H+ + NADH in the flagellum. Glyceraldehyde-3-phosphate dehydrogenase (NAD). flagellar (EC 1.2.1.12, 1.2.1.59), no gene assigned.
- Beta-D-Fructose 1,6-bisphosphate <=> Dihydroxyacetone phosphate + Glyceraldehyde 3-phosphate in the mitochondria. Fructose-bisphosphate aldolase, mitochondria (EC 4.1.2.13), no gene assigned.
- Glyceraldehyde 3-phosphate + NAD+ + Phosphate <=> 3-Phospho-D-glyceroyl phosphate + H+ + NADH in the mitochondria. Glyceraldehyde 3-phosphate dehydrogenase (NAD), mitochondria (EC 1.2.1.12, 1.2.1.59), no gene assigned.
- Fumarate + H+ + NADH <=> NAD+ + Succinate in the peroxisome/glyoxysome. Fumaratereductase,nad,glycosome, no gene assigned.
- Fumarate + H2O <=> L-Malate in the peroxisome/glyoxysome. Fumarase,glycosome, no gene assigned.
- L-Malate + NAD+ <=> H+ + NADH + Oxaloacetate in the peroxisome/glyoxysome. Malate dehydrogenase  peroxisomal (EC 1.1.1.299, 1.1.1.37), no gene assigned.
- ATP + Oxaloacetate <=> ADP + CO2 + Phosphoenolpyruvate in the peroxisome/glyoxysome. Phosphoenolpyruvatecarboxykinase,atp, no gene assigned.
- ATP + Phosphate + Pyruvate <=> AMP + H+ + Phosphoenolpyruvate + Diphosphate in the peroxisome/glyoxysome. Pyruvate,phosphatedikinase.,glycosome, no gene assigned.
- D-Glucose 1-phosphate + H2O <=> D-Glucose + Phosphate in the periplasm. Glucose-1-phosphatase (EC 3.1.3.10), no gene assigned.
- Dihydrolipolprotein H2S2X + NAD+ <=> H+ + Lipoylprotein S2X + NADH in the cytosol. Glycine-cleavage complex (EC 1.8.1.4), no gene assigned.
- Alpha-D-glucose + ATP <=> ADP + Alpha-D-glucose 6 phosphate + H+ in the chloroplast. Glucokinase/hexokinase, chloroplast (glc-A) (EC 2.7.1.1, 2.7.1.2), no gene assigned.
- Alpha-D-glucose 6 phosphate <=> Beta D glucose 6 phosphate in the chloroplast. Glucose-6-phosphate isomerase, chloroplast (EC 5.1.3.15, 5.3.1.9), no gene assigned.
- ATP + D-Glucose <=> ADP + Beta D glucose 6 phosphate + H+ in the chloroplast. Glucokinase/hexokinase, chloroplast (glc-B), no gene assigned.
- Beta D glucose 6 phosphate <=> Beta-D-Fructose 6-phosphate in the chloroplast. Glucose-6-phosphate isomerase, chloroplast (g6p-B) (EC 5.3.1.9), no gene assigned.
- ATP + Beta-D-Fructose 6-phosphate <=> ADP + Beta-D-Fructose 1,6-bisphosphate + H+ in the chloroplast. Phosphofructokinase (EC 2.7.1.11), no gene assigned.
- Beta-D-Fructose 1,6-bisphosphate <=> Dihydroxyacetone phosphate + Glyceraldehyde 3-phosphate in the chloroplast. Fructose-bisphosphate aldolase (EC 4.1.2.13), no gene assigned.
- Glyceraldehyde 3-phosphate + NAD+ + Phosphate <=> 3-Phospho-D-glyceroyl phosphate + H+ + NADH in the chloroplast. Glyceraldehyde 3-phosphate dehydrogenase (NAD) (EC 1.2.1.12, 1.2.1.59), no gene assigned.
- 3-Phospho-D-glyceroyl phosphate + H2O <=> 3-Phospho-D-glycerate + H+ + Phosphate in the chloroplast. Acylphosphatase, chloroplast (EC 3.6.1.7), no gene assigned.
- Alpha-D-glucose 6 phosphate <=> Beta-D-Fructose 6-phosphate in the chloroplast. Glucose-6-phosphate isomerase, chloroplast (g6p-A) (EC 5.3.1.9), no gene assigned.
- D-Glucose 1-phosphate <=> Alpha-D-glucose 6 phosphate in the chloroplast. Phosphoglucomutase, chloroplast (EC 5.4.2.2, 5.4.2.5), no gene assigned.
- D-Glyceraldehyde + H2O + NADP+ <=> (R)-Glycerate + 2 H+ + NADPH in the cytosol. Alcohol dehydrogenase (glycerol/NADPH utilizing), no gene assigned.
- ATP + Glycerol <=> ADP + Glycerol 3-phosphate + H+ in the peroxisome/glyoxysome. Glycerolkinase(reversible),glycosome, no gene assigned.
- CoA + NAD+ + Pyruvate <=> Acetyl-CoA + CO2 + NADH in the mitochondria. Pyruvate dehydrogenase (EC 1.2.1.51, 1.2.4.1, 1.8.1.4, 2.3.1.12), no gene assigned.
- S-Acetyldihydrolipoamide + CoA <=> Acetyl-CoA + Dihydrolipoamide in the mitochondria. Acetyl-CoA:enzyme N6-(dihydrolipoyl)lysine S-acetyltransferase Glycolysis / Gluconeogenesis / Alanine and aspartate metabolism / Pyruvate metabolism EC:2.3.1.12 (EC 2.3.1.168), no gene assigned.
- GTP + Oxaloacetate <=> CO2 + GDP + Phosphoenolpyruvate in the mitochondria. Phosphoenolpyruvate carboxykinase (GTP) (EC 4.1.1.32), no gene assigned.
- D-Glycerate 2-phosphate <=> H2O + Phosphoenolpyruvate in the mitochondria. Enolase, mitochondria (EC 4.2.1.11), no gene assigned.
- 3-Phospho-D-glycerate <=> D-Glycerate 2-phosphate in the flagellum. Phosphoglycerate mutase, flagellar (EC 5.4.2.1, 5.4.2.11, 5.4.2.12), no gene assigned.
- D-Glycerate 2-phosphate <=> H2O + Phosphoenolpyruvate in the flagellum. Enolase, flagellar (EC 4.2.1.11), no gene assigned.
- 3-Phospho-D-glycerate <=> D-Glycerate 2-phosphate in the mitochondria. Phosphoglycerate mutase, mitochondria (EC 5.4.2.1, 5.4.2.11, 5.4.2.12), no gene assigned.
- L-Lactate + NAD+ <=> H+ + NADH + Pyruvate in the peroxisome/glyoxysome. (S)-Lactate:NAD+ oxidoreductase Glycolysis / Gluconeogenesis / Pyruvate metabolism EC:1.1.1.27, no gene assigned.
- Carbamoyl phosphate + D-Glucose + H+ <=> CO2 + D-Glucose 6-phosphate + Ammonium in the endoplasmic reticulum. Carbamoyl phosphate phosphotransferase, endoplasmic reticulum, no gene assigned.
- D-Glucose 6-phosphate + H2O <=> D-Glucose + Phosphate in the endoplasmic reticulum. Glucose-6-phosphate phosphatase, edoplasmic reticular (EC 3.1.3.58, 3.1.3.9), no gene assigned.
- Glycogen C6H10O5 <=> Branching glycogen in the cytosol. 1,4-alpha-glucan branching enzyme (glycogen -> bglycogen) (EC 2.4.1.18), no gene assigned.
- Branching glycogen + Phosphate <=> D-Glucose 1-phosphate in the cytosol. Glycogen phosphorylase (EC 2.4.1.1), no gene assigned.
- Glycogen C6H10O5 + Phosphate <=> D-Glucose 1-phosphate in the cytosol. Glycogen phosphorylase, no gene assigned.
- ATP + D-Glucose 1-phosphate + H+ <=> ADPglucose + Diphosphate in the cytosol. Glucose-1-phosphate adenylyltransferase (EC 2.7.7.27), no gene assigned.
- ADPglucose <=> ADP + Glycogen C6H10O5 + H+ in the cytosol. Glycogen synthase (ADPGlc) (EC 2.4.1.21), no gene assigned.
- Branching glycogen <=> Glycogen C6H10O5 in the cytosol. Glycogen debranching enzyme (bglycogen -> glycogen) (EC 2.4.1.18), no gene assigned.